Glycolysis/gluconeogenesis in Enterococcus faecium 7330381 1
Subsystem of AGORA2 Enterococcus faecium 7330381 1, a genome-scale metabolic model of Enterococcus faecium 7330381 1, version 2.01. It holds 29 reactions and 37 genes.

1. 6-phospho-beta-glucosidase (6PHBG), EC 3.2.1.86
   H2O + Salicin 6-phosphate -> 2-(Hydroxymethyl)phenol + D-Glucose 6-phosphate  (cytosol)
   Genes: SE5_RS03605 or SE5_RS08115 or SE5_RS08110
   MetaNetX MNXR68225

2. alpha-D-Glucose 6-phosphate ketol-isomerase (G6PI), EC 5.3.1.9
   D-Glucose 6-phosphate <-> beta-D-glucose 6-phosphate  (cytosol)
   Genes: SE5_RS14595
   MetaNetX MNXR69084

3. beta-D-Glucose 6-phosphate ketol-isomerase (G6PI3), EC 5.3.1.9
   beta-D-glucose 6-phosphate <-> D-Fructose 6-phosphate  (cytosol)
   Genes: SE5_RS14595
   MetaNetX MNXR82946

4. Phosphofructokinase (PFK), EC 2.7.1.11
   ATP + D-Fructose 6-phosphate -> ADP + D-Fructose 1,6-bisphosphate + H+  (cytosol)
   Genes: 1157419.3.1644_22.peg
   MetaNetX MNXR102507

5. Fructose-Bisphosphate Aldolase (FBA), EC 4.1.2.13
   D-Fructose 1,6-bisphosphate <-> Dihydroxyacetone phosphate + Glyceraldehyde 3-phosphate  (cytosol)
   Genes: 1157419.3.1426_5.peg or 1157419.3.2516_4.peg or 1157419.3.564_5.peg
   Rhea 14732; KEGG R01068; MetaNetX MNXR99459

6. Triose-Phosphate Isomerase (TPI), EC 5.3.1.1
   Dihydroxyacetone phosphate <-> Glyceraldehyde 3-phosphate  (cytosol)
   Genes: 1157419.3.963_45.peg
   KEGG R01015; MetaNetX MNXR104918

7. Glyceraldehyde-3-Phosphate Dehydrogenase (GAPD), EC 1.2.1.12, 1.2.1.59
   Glyceraldehyde 3-phosphate + NAD+ + phosphate <-> 3-Phospho-D-glyceroyl phosphate + H+ + NADH  (cytosol)
   Genes: 1157419.3.1909_11.peg or 1157419.3.961_11.peg
   Rhea 10303; KEGG R01061; MetaNetX MNXR100040

8. Phosphoglycerate Kinase (PGK), EC 2.7.2.3
   3-Phospho-D-glycerate + ATP <-> 3-Phospho-D-glyceroyl phosphate + ADP  (cytosol)
   Genes: 1157419.3.962_30.peg
   Rhea 14804; KEGG R01512; MetaNetX MNXR102538

9. Fructose-Bisphosphatase (FBP), EC 3.1.3.11
   D-Fructose 1,6-bisphosphate + H2O -> D-Fructose 6-phosphate + phosphate  (cytosol)
   Genes: 1157419.3.931_9.peg
   MetaNetX MNXR99465

10. Glucose-6-Phosphate Isomerase (PGI), EC 5.3.1.9
   D-Glucose 6-phosphate <-> D-Fructose 6-phosphate  (cytosol)
   Genes: 1157419.3.2350_27.peg
   MetaNetX MNXR102535

11. phosphoglucomutase (PGMT2), EC 5.4.2.2
   beta D-Glucose 1-phosphate <-> beta-D-glucose 6-phosphate  (cytosol)
   Genes: SE5_RS09395 or SE5_RS06115 or SE5_RS07120 or SE5_RS10045
   MetaNetX MNXR6562

12. Phosphoglucomutase (PGMT), EC 5.4.2.2, 5.4.2.5, 5.4.2.8
   D-Glucose 1-phosphate <-> D-Glucose 6-phosphate  (cytosol)
   Genes: SE5_RS08125
   KEGG R08639; MetaNetX MNXR102548

13. Salicin 6 phosphate glucohydrolase (6PHBG2), EC 3.2.1.86
   H2O + Salicin 6-phosphate -> 2-(Hydroxymethyl)phenol + beta-D-glucose 6-phosphate  (cytosol)
   Genes: SE5_RS03605 or SE5_RS08115 or SE5_RS08110
   MetaNetX MNXR54928

14. Arbutin 6-phosphate glucohydrolase (AB6PGH), EC 3.2.1.86
   Arbutin 6-phosphate + H2O -> D-Glucose 6-phosphate + Hydroquinone  (cytosol)
   Genes: SE5_RS08110 or SE5_RS03605 or SE5_RS08115
   MetaNetX MNXR80352

15. Arbutin 6-phosphate glucohydrolase (AB6PGH2), EC 3.2.1.86
   Arbutin 6-phosphate + H2O -> beta-D-glucose 6-phosphate + Hydroquinone  (cytosol)
   Genes: SE5_RS08115 or SE5_RS03605 or SE5_RS08110
   MetaNetX MNXR79708

16. Acetyl Coenzyme A Synthetase (ACS), EC 6.2.1.1
   Acetate + ATP + CoA -> Acetyl-CoA + AMP + Diphosphate  (cytosol)
   Rhea 23179; KEGG R00235; MetaNetX MNXR95413

17. pyruvate dehydrogenase (dihydrolipoamide) reversible (PDHbr), EC 2.3.1.12
   S-Acetyldihydrolipoamide + CoA <-> Acetyl-CoA + dihydrolipoamide  (cytosol)
   Genes: SE5_RS12190
   MetaNetX MNXR55828

18. pyruvate dehydrogenase (dihydrolipoamide dehydrogenase) (PDHc), EC 1.8.1.4
   dihydrolipoamide + NAD+ -> H+ + lipoamide + NADH  (cytosol)
   Genes: SE5_RS12195 or SE5_RS06595
   MetaNetX MNXR55548

19. alcohol dehydrogenase (ethanol) (ALCD2x), EC 1.1.1.1, 1.1.1.71
   Ethanol + NAD+ <-> Acetaldehyde + H+ + NADH  (cytosol)
   Genes: SE5_RS05595
   Rhea 25293; KEGG R00754; MetaNetX MNXR95725

20. 6-phospho-beta-glucosidase (BGLA1), EC 3.2.1.86
   6-Phospho-beta-D-glucosyl-(1,4)-D-glucose + H2O -> D-Glucose 6-phosphate + D-glucose  (cytosol)
   Genes: SE5_RS03605 or SE5_RS08115 or SE5_RS08110
   MetaNetX MNXR93692

21. aldose 1-epimerase (glucose), reversible (GALM1r), EC 5.1.3.3
   beta D-glucose <-> D-glucose  (cytosol)
   Genes: SE5_RS06490 or SE5_RS06110 or SE5_RS06265
   MetaNetX MNXR93728

22. Hexokinase (D-Glucose:ATP) (HEX1), EC 2.7.1.1, 2.7.1.2
   ATP + D-glucose -> ADP + D-Glucose 6-phosphate + H+  (cytosol)
   Genes: SE5_RS14480
   Rhea 17828; KEGG R00299; MetaNetX MNXR100612

23. Enolase (ENO), EC 4.2.1.11
   D-Glycerate 2-phosphate <-> H2O + Phosphoenolpyruvate  (cytosol)
   Genes: 1157419.3.964_3.peg
   Rhea 10167; KEGG R00658; MetaNetX MNXR97932

24. Pyruvate Kinase (PYK), EC 2.7.1.40
   ADP + H+ + Phosphoenolpyruvate -> ATP + Pyruvate  (cytosol)
   Genes: 1157419.3.1645_36.peg
   Rhea 18160; KEGG R00200; MetaNetX MNXR103371

25. L-Lactate Dehydrogenase (LDH_L), EC 1.1.1.27
   L-lactate + NAD+ <-> H+ + NADH + Pyruvate  (cytosol)
   Genes: SE5_RS09870 or SE5_RS12915
   Rhea 23447; KEGG R00703; MetaNetX MNXR101040

26. fructose-1-phosphate kinase (FRUK), EC 2.7.1.56
   ATP + D-Fructose 1-phosphate -> ADP + D-Fructose 1,6-bisphosphate + H+  (cytosol)
   Genes: (SE5_RS14040 or SE5_RS08255) and SE5_RS08255
   MetaNetX MNXR2301

27. ATPD-glucose 6-phosphotransferase (HEXb), EC 2.7.1.1
   ATP + beta D-glucose -> ADP + beta-D-glucose 6-phosphate + H+  (cytosol)
   Genes: SE5_RS14480
   MetaNetX MNXR5673

28. Phosphofructokinase (PFK_2), EC 2.7.1.11
   ATP + D-Tagatose 6-phosphate -> ADP + H+ + D-Tagatose 1,6-biphosphate  (cytosol)
   Genes: ((SE5_RS14040 or SE5_RS08255) and SE5_RS08255) or SE5_RS11220
   MetaNetX MNXR4173

29. Phosphoglycerate Mutase (PGM), EC 5.4.2.1, 5.4.2.11, 5.4.2.12
   D-Glycerate 2-phosphate <-> 3-Phospho-D-glycerate  (cytosol)
   Genes: 1157419.3.2194_33.peg or 1157419.3.345_33.peg or 1157419.3.843_33.peg
   Rhea 15904; KEGG R01518; MetaNetX MNXR102547

Genes: SE5_RS03605, SE5_RS08115, SE5_RS08110, SE5_RS05595, 1157419.3.964_3.peg, 1157419.3.1426_5.peg, 1157419.3.2516_4.peg, 1157419.3.564_5.peg, 1157419.3.931_9.peg, SE5_RS14040, SE5_RS08255, SE5_RS14595, SE5_RS06490, SE5_RS06110, SE5_RS06265, 1157419.3.1909_11.peg, 1157419.3.961_11.peg, SE5_RS14480, SE5_RS09870, SE5_RS12915, SE5_RS12190, SE5_RS12195, SE5_RS06595, 1157419.3.1644_22.peg, SE5_RS11220, 1157419.3.2350_27.peg, 1157419.3.962_30.peg, 1157419.3.2194_33.peg, 1157419.3.345_33.peg, 1157419.3.843_33.peg, SE5_RS08125, SE5_RS09395, SE5_RS06115, SE5_RS07120, SE5_RS10045, 1157419.3.1645_36.peg, 1157419.3.963_45.peg